ROS detoxification in Acinetobacter calcoaceticus subsp anitratus XM1570
Subsystem of AGORA2 Acinetobacter calcoaceticus subsp anitratus XM1570, a genome-scale metabolic model of Acinetobacter calcoaceticus subsp anitratus XM1570, version 2.01. It holds 3 reactions and 10 genes.

1. Superoxide Dismutase (SPODM), EC 1.15.1.1
   2 H+ + 2 superoxide => Hydrogen peroxide + O2  (cytosol)
   Genes: B855_RS02860 or B855_RS12370

2. hydrogen peroxide reductase (thioredoxin) (THIORDXi), EC 1.11.1.7
   Hydrogen peroxide + Reduced thioredoxin => 2 H2O + Oxidized thioredoxin  (cytosol)
   Genes: B855_RS19120 or B855_RS17510

3. Hydrogen-Peroxide:Hydrogen-Peroxide Oxidoreductase Ec:1.11.1.6 (r0010)
   2 Hydrogen peroxide => 2 H2O + O2  (cytosol)
   Genes: (WP_017481139.1 or B855_RS10245 or B855_RS15315 or WP_017481441.1 or B855_RS06265 or B855_RS11075) or (WP_017481139.1 or B855_RS10245 or B855_RS15315 or WP_017481441.1 or B855_RS11075 or B855_RS06265)

Genes: B855_RS02860, B855_RS12370, B855_RS19120, B855_RS17510, WP_017481139.1, B855_RS10245, B855_RS15315, WP_017481441.1, B855_RS06265, B855_RS11075